# Novobiocin biosynthesis - Paenibacillus sp. S02
KEGG pathway pasz00401
Organism: Paenibacillus sp. S02 (Prokaryotes > Bacteria > Bacilli > Paenibacillus)
Genes are placed on KEGG's reference pathway by orthology. The organism may not use every step.
Only part of this genome's gene assignments is listed here.
Class: Metabolism > Biosynthesis of other secondary metabolites

Reactions
  L-Tyrosine <=> 3-(4-Hydroxyphenyl)pyruvate. L-Tyrosine + 2-Oxoglutarate <=> 3-(4-Hydroxyphenyl)pyruvate + L-Glutamate (R00734, EC 2.6.1.9). Catalysed by histidinol-phosphate aminotransferase: hisC_4 (KAI36_03085).
